EMBL GEMs Conexibacter woesei Iso977N: Transport, extracellular
Organism: Conexibacter woesei Iso977N
29 reactions and 14 genes.
The model file names no subsystems; reactions are grouped by the subsystem or pathway that their identifiers have in BiGG, VMH, KEGG or MetaCyc, so a group may be only a fragment of its pathway.

1. 4 aminobutyrate reversible transport in via proton symport
   4-Aminobutanoate [extracellular space] + H+ [extracellular space] ⇌ 4-Aminobutanoate [cytosol] + H+ [cytosol]
   Genes: WP_027006344.1

2. Acetoacetate transport via proton symport
   Acetoacetate [extracellular space] + H+ [extracellular space] ⇌ Acetoacetate [cytosol] + H+ [cytosol]

3. Acetaldehyde reversible transport
   Acetaldehyde [extracellular space] ⇌ Acetaldehyde [cytosol]
   Genes: none (spontaneous)

4. D arabinose reversible transport
   D Arabinose [extracellular space] ⇌ D Arabinose [cytosol]

5. L arganine reversible transport via proton symport
   L-Arginine [extracellular space] + H+ [extracellular space] → L-Arginine [cytosol] + H+ [cytosol]
   Genes: WP_081691173.1 or (WP_081690500.1 and WP_081691173.1)

6. ARGtiDF
   L-Arginine [extracellular space] ⇌ L-Arginine [cytosol]
   Genes: WP_081691173.1

7. Benzoate transport (diffusion)
   Benzoate [extracellular space] ⇌ Benzoate [cytosol]
   Genes: none (spontaneous)

8. Lysine/Cadaverine antiporter
   1,5-Diaminopentane [cytosol] + H+ [extracellular space] + L-Lysine [extracellular space] → H+ [cytosol] + L-Lysine [cytosol] + 1,5-Diaminopentane [extracellular space]

9. LYStiDF
   L-Lysine [extracellular space] ⇌ L-Lysine [cytosol]
   Genes: WP_081691173.1

10. Choline transport via proton symport
   Choline [extracellular space] + H+ [extracellular space] ⇌ Choline [cytosol] + H+ [cytosol]

11. CO2 transporter via diffusion
   CO2 [extracellular space] ⇌ CO2 [cytosol]
   Genes: none (spontaneous)

12. Deoxyribose transport via ABC system
   ATP [cytosol] + H2O [cytosol] + Deoxyribose [extracellular space] → ADP [cytosol] + H+ [cytosol] + Phosphate [cytosol] + Deoxyribose [cytosol]

13. Ethanolamine transport via diffusion  extracellular
   Ethanolamine [extracellular space] ⇌ Ethanolamine [cytosol]

14. D-glucose transport in via proton symport
   D-Glucose [extracellular space] + H+ [extracellular space] → D-Glucose [cytosol] + H+ [cytosol]
   Genes: WP_081690956.1

15. Glyceraldehyde facilitated diffusion
   D-Glyceraldehyde [extracellular space] ⇌ D-Glyceraldehyde [cytosol]
   Genes: WP_081690470.1 or WP_081690552.1

16. Glycerol transport via channel
   Glycerol [cytosol] ⇌ Glycerol [extracellular space]
   Genes: WP_081690470.1 or WP_081690552.1

17. Guanine reversible transport via proton symport
   Guanine [extracellular space] + H+ [extracellular space] → Guanine [cytosol] + H+ [cytosol]
   Genes: WP_027006372.1

18. H2O transport via diffusion
   H2O [extracellular space] ⇌ H2O [cytosol]
   Genes: none (spontaneous)

19. H2St
   Hydrogen sulfide [extracellular space] ⇌ Hydrogen sulfide [cytosol]
   Genes: none (spontaneous)

20. Hypoxanthine reversible transport via proton symport
   H+ [extracellular space] + Hypoxanthine [extracellular space] → H+ [cytosol] + Hypoxanthine [cytosol]
   Genes: WP_027006372.1

21. Potassium reversible transport  via proton symport
   H+ [extracellular space] + Potassium [extracellular space] → H+ [cytosol] + Potassium [cytosol]
   Genes: WP_027008504.1

22. Lactose transport via proton symport
   H+ [extracellular space] + Lactose [extracellular space] ⇌ H+ [cytosol] + Lactose [cytosol]

23. Sodium proton antiporter  HNA is 11
   Sodium [cytosol] + H+ [extracellular space] → H+ [cytosol] + Sodium [extracellular space]
   Genes: WP_027005335.1 or WP_035127867.1 or WP_051223742.1 or WP_081690766.1

24. Ammonia reversible transport
   Ammonium [extracellular space] ⇌ Ammonium [cytosol]
   Genes: WP_035126008.1 (can also be spontaneous)

25. NO transport (diffusion)
   Nitric oxide [extracellular space] ⇌ Nitric oxide [cytosol]

26. O2 transport  diffusion
   O2 [extracellular space] ⇌ O2 [cytosol]
   Genes: none (spontaneous)

27. Ornithine transport via diffusion
   Ornithine [extracellular space] ⇌ Ornithine [cytosol]
   Genes: WP_081691173.1

28. SO4t4 2
   2 Sodium [extracellular space] + Sulfate [extracellular space] → 2 Sodium [cytosol] + Sulfate [cytosol]
   Genes: WP_027004675.1

29. Urea transport via facilitate diffusion
   Urea [extracellular space] ⇌ Urea [cytosol]
   Genes: WP_081690470.1 or WP_081690552.1